One subsystem of bin19.fa_assembly.RAST.mdl (vicru93/Community-scale-metabolic-modelling-in-AD), a genome-scale metabolic model of an organism or community that the file does not name: 11 reactions and 10 genes.
The model file names no subsystems; reactions are grouped by the subsystem or pathway that their identifiers have in BiGG, VMH, KEGG or MetaCyc, so a group may be only a fragment of its pathway.

1. Octanoyl-CoA:oxygen 2-oxidoreductase, EC 1.3.99.-, 1.3.3.6, 1.3.99.13, 1.3.99.3
   FAD + H+ + Octanoyl-CoA ⇌ FADH2 + (2E)-Octenoyl-CoA  (cytosol)
   Genes: bin19.fa_assembly.RAST.CDS.2254_mRNA and bin19.fa_assembly.RAST.CDS.2254 and bin19.fa_assembly.RAST.CDS.2027_mRNA and bin19.fa_assembly.RAST.CDS.2027

2. (S)-3-Hydroxybutanoyl-CoA:NAD+ oxidoreductase, EC 1.1.1.35, 1.1.1.211
   NAD + (S)-3-Hydroxybutyryl-CoA ⇌ NADH + H+ + Acetoacetyl-CoA  (cytosol)
   Genes: bin19.fa_assembly.RAST.CDS.1977 and bin19.fa_assembly.RAST.CDS.1977_mRNA

3. Acetyl-CoA:acetyl-CoA C-acetyltransferase, EC 2.3.1.9
   2 Acetyl-CoA ⇌ CoA + Acetoacetyl-CoA  (cytosol)
   Genes: (bin19.fa_assembly.RAST.CDS.771 and bin19.fa_assembly.RAST.CDS.2052) or (bin19.fa_assembly.RAST.CDS.771 and bin19.fa_assembly.RAST.CDS.2052)

4. Lauroyl-CoA:(acceptor) 2,3-oxidoreductase, EC 1.3.99.-, 1.3.3.6, 1.3.99.13, 1.3.99.3
   FAD + H+ + Lauroyl-CoA ⇌ FADH2 + (2E)-Dodecenoyl-CoA  (cytosol)
   Genes: bin19.fa_assembly.RAST.CDS.2254_mRNA and bin19.fa_assembly.RAST.CDS.2254 and bin19.fa_assembly.RAST.CDS.2027_mRNA and bin19.fa_assembly.RAST.CDS.2027

5. Decanoyl-CoA:(acceptor) 2,3-oxidoreductase, EC 1.3.99.-, 1.3.3.6, 1.3.99.13, 1.3.99.3
   FAD + H+ + Decanoyl-CoA ⇌ FADH2 + (2E)-Decenoyl-CoA  (cytosol)
   Genes: bin19.fa_assembly.RAST.CDS.2254_mRNA and bin19.fa_assembly.RAST.CDS.2254 and bin19.fa_assembly.RAST.CDS.2027_mRNA and bin19.fa_assembly.RAST.CDS.2027

6. Glutaryl-CoA:(acceptor) 2,3-oxidoreductase (decarboxylating), EC 1.3.99.7
   FAD + H+ + Glutaryl-CoA → CO2 + Crotonyl-CoA + FADH2  (cytosol)
   Genes: bin19.fa_assembly.RAST.CDS.2254_mRNA and bin19.fa_assembly.RAST.CDS.2254 and bin19.fa_assembly.RAST.CDS.2027_mRNA and bin19.fa_assembly.RAST.CDS.2027

7. Butanoyl-CoA:oxygen 2-oxidoreductase, EC 1.3.99.2, 1.3.99.3, 1.3.8.1, 1.3.99.-, 1.3.3.6
   Crotonyl-CoA + FADH2 → FAD + H+ + Butyryl-CoA  (cytosol)
   Genes: (bin19.fa_assembly.RAST.CDS.2254_mRNA and bin19.fa_assembly.RAST.CDS.2254 and bin19.fa_assembly.RAST.CDS.2027_mRNA and bin19.fa_assembly.RAST.CDS.2027) or (bin19.fa_assembly.RAST.CDS.477 and bin19.fa_assembly.RAST.CDS.477_mRNA)

8. Tetradecanoyl-CoA:(acceptor) 2,3-oxidoreductase, EC 1.3.99.-, 1.3.3.6, 1.3.99.13, 1.3.99.3
   FAD + H+ + Myristoyl-CoA ⇌ FADH2 + (2E)-Tetradecenoyl-CoA  (cytosol)
   Genes: bin19.fa_assembly.RAST.CDS.2254_mRNA and bin19.fa_assembly.RAST.CDS.2254 and bin19.fa_assembly.RAST.CDS.2027_mRNA and bin19.fa_assembly.RAST.CDS.2027

9. Palmitoyl-CoA:oxygen 2-oxidoreductase, EC 1.3.99.3, 1.3.99.13, 1.3.8.9, 1.3.99.-, 1.3.3.6
   FAD + H+ + Palmitoyl-CoA ⇌ FADH2 + (2E)-Hexadecenoyl-CoA  (cytosol)
   Genes: bin19.fa_assembly.RAST.CDS.2254_mRNA and bin19.fa_assembly.RAST.CDS.2254 and bin19.fa_assembly.RAST.CDS.2027_mRNA and bin19.fa_assembly.RAST.CDS.2027

10. Hexanoyl-CoA:(acceptor) 2,3-oxidoreductase, EC 1.3.99.3, 1.3.99.13, 1.3.8.1, 1.3.99.-, 1.3.3.6
   FAD + H+ + Hexanoyl-CoA ⇌ FADH2 + (2E)-Hexenoyl-CoA  (cytosol)
   Genes: bin19.fa_assembly.RAST.CDS.2254_mRNA and bin19.fa_assembly.RAST.CDS.2254 and bin19.fa_assembly.RAST.CDS.2027_mRNA and bin19.fa_assembly.RAST.CDS.2027

11. (S)-3-Hydroxybutanoyl-CoA hydro-lyase, EC 4.2.1.55, 4.2.1.-, 4.2.1.17
   (S)-3-Hydroxybutyryl-CoA → H2O + Crotonyl-CoA  (cytosol)
   Genes: bin19.fa_assembly.RAST.CDS.1977 and bin19.fa_assembly.RAST.CDS.1977_mRNA

Genes: bin19.fa_assembly.RAST.CDS.2254_mRNA, bin19.fa_assembly.RAST.CDS.2254, bin19.fa_assembly.RAST.CDS.2027_mRNA, bin19.fa_assembly.RAST.CDS.2027, bin19.fa_assembly.RAST.CDS.1977, bin19.fa_assembly.RAST.CDS.1977_mRNA, bin19.fa_assembly.RAST.CDS.771, bin19.fa_assembly.RAST.CDS.2052, bin19.fa_assembly.RAST.CDS.477, bin19.fa_assembly.RAST.CDS.477_mRNA

Subsystem: Fatty Acid Degradation